TCA cycle in an organism or community that the file does not name
Subsystem of SRR9206035.asm1 (Gibbons-Lab/2021_microbiome_course_data), a genome-scale metabolic model of an organism or community that the file does not name. It holds 3 reactions and 5 genes.
The model file names no subsystems; reactions are grouped by the subsystem or pathway that their identifiers have in BiGG, VMH, KEGG or MetaCyc, so a group may be only a fragment of its pathway.

1. 2-oxoglutarate synthase (rev), EC 1.2.7.3
   2-Oxoglutarate + Coenzyme A + Oxidized ferredoxin → H+ + CO2 + Reduced ferredoxin + Succinyl-CoA  (cytosol)
   Genes: k141_21_261 and k141_21_262

2. Pyruvate carboxylase, EC 6.4.1.1
   ATP + Bicarbonate + Pyruvate → ADP + H+ + Oxaloacetate + Phosphate  (cytosol)
   Genes: k141_21_39

3. Pyruvate dehydrogenase (dihydrolipoamide dehydrogenase) reversible, EC 1.8.1.4
   Dihydrolipoamide + Nicotinamide adenine dinucleotide → H+ + Lipoamide + Nicotinamide adenine dinucleotide - reduced  (cytosol)
   Genes: k141_33_38 or k141_62_171